1496.2544.PATRIC.KEGGprot.bhi (csbl/cdifficile_diet_interactions): Lipoic acid metabolism
Organism: an organism or community that the file does not name
3 reactions and 4 genes.
The model file names no subsystems; reactions are grouped by the subsystem or pathway that their identifiers have in BiGG, VMH, KEGG or MetaCyc, so a group may be only a fragment of its pathway.
The model names genes by KEGG entries, such as cdc:CD196_1577. These are probably homologs, not this organism's own genes.

reaction | equation | compartment | EC | gene rule | PMID
rxn15699_c: ATP:lipoate adenylyltransferase | ATP + (R)-Lipoic acid → PPi + Lipoyl-AMP | cytosol | 2.7.7.63 | cdc:CD196_1577 or cdf:CD630_07330 or cdc:CD196_0047 | -
rxn07585_c: rxn07585 | Lipoyl-AMP + Apoprotein ⇌ Protein N6-(lipoyl)lysine + AMP + 2 H+ | cytosol | 2.7.7.63 | cdc:CD196_1577 or cdf:CD630_07330 or cdc:CD196_0047 | -
rxn07580_c: octanoyl-[acp]:protein N6-octanoyltransferase | Apoprotein + Octanoyl-ACP ⇌ Protein N6-(octanoyl)lysine + H+ + ACP | cytosol | 2.3.1.181 | bdo:EL88_08185 | -

Genes: cdc:CD196_1577, cdf:CD630_07330, cdc:CD196_0047, bdo:EL88_08185